Lactobacillus acidipiscis KCTC 13900 (Tjmoutinho/Lactobacillus): Nicotinate and nicotinamide metabolism
Organism: Ligilactobacillus acidipiscis KCTC 13900
6 reactions and 6 genes.
The model file names no subsystems; reactions are grouped by the subsystem or pathway that their identifiers have in BiGG, VMH, KEGG or MetaCyc, so a group may be only a fragment of its pathway.

1. Nicotinamide amidohydrolase, EC 3.5.1.19, 3.5.1.4
   H2O + Nicotinamide → NH3 + Niacin  (cytosol)
   Genes: 1046599_._3_._peg_._960

2. Nicotinate D-ribonucleotide:diphosphate phosphoribosyltransferase, EC 2.4.2.11
   PPi + Nicotinate ribonucleotide ⇌ PRPP + Niacin  (cytosol)
   Genes: 1046599_._3_._peg_._1311

3. Nicotinate-nucleotide:pyrophosphate phosphoribosyltransferase (carboxylating), EC 2.4.2.19
   H+ + PRPP + Quinolinate → CO2 + PPi + Nicotinate ribonucleotide  (cytosol)
   Genes: 1046599_._3_._peg_._1028

4. ATP:N-ribosylnicotinamide 5'-phosphotransferase, EC 2.7.1.22
   ATP + N-Ribosylnicotinamide ⇌ ADP + H+ + Nicotinamide ribonucleotide  (cytosol)
   Genes: 1046599_._3_._peg_._461 or 1046599_._3_._peg_._825

5. ATP:nicotinamide-nucleotide adenylyltransferase, EC 2.7.7.1, 2.7.7.18
   ATP + Nicotinamide ribonucleotide → NAD + PPi  (cytosol)

6. deamido-NAD+:ammonia ligase (AMP-forming), EC 6.3.1.5, 6.3.5.1
   ATP + NH3 + Deamido-NAD → NAD + PPi + AMP + 2 H+  (cytosol)
   Genes: 1046599_._3_._peg_._996

Genes: 1046599_._3_._peg_._1028, 1046599_._3_._peg_._960, 1046599_._3_._peg_._1311, 1046599_._3_._peg_._461, 1046599_._3_._peg_._825, 1046599_._3_._peg_._996